Fatty Acid Metabolism in an organism or community that the file does not name
Subsystem of SRR9222348.asm1 (Gibbons-Lab/2021_microbiome_course_data), a genome-scale metabolic model of an organism or community that the file does not name. It holds 18 reactions and 10 genes.
The model file names no subsystems; reactions are grouped by the subsystem or pathway that their identifiers have in BiGG, VMH, KEGG or MetaCyc, so a group may be only a fragment of its pathway.

1. 3 hydroxyacyl CoA dehydratase  3 hydroxy  4Z  decenyl CoA
   3 Hydroxy 4Z decenoyl CoA ⇌ 2 trans 4 cis decadienoyl CoA + H2O  (cytosol)
   Genes: k141_994_8

2. Linoleoyl-CoA hydrolase (18:2(9Z,12Z)), EC 3.1.2.2
   H2O + Linoleic coenzyme A → CoA + H+ + Linoleic acid (all cis C18:2) n-6  (cytosol)
   Rhea 40143, 40144; KEGG R08177; MetaNetX MNXR99136

3. Fatty acid  CoA ligase  tetradecenoate, EC 6.2.1.3
   ATP + CoA + Tetradecenoate (n-C14:1) → AMP + Diphosphate + Tetradecenoyl-CoA (n-C14:1CoA)  (cytosol)
   Genes: k141_1165_40 or k141_1171_125 or k141_1171_151 or k141_322_100 or k141_322_62
   MetaNetX MNXR99148

4. Fatty acid  CoA ligase  hexanoate
   ATP + CoA + Hexanoate (n-C6:0) → AMP + Hexanoyl-CoA (n-C6:0CoA) + Diphosphate  (cytosol)
   Genes: k141_322_62

5. FAO11
   ATP + 8 CoA + 6 FAD + 7 H2O + Hexadecenoate (n-C16:1) + 7 NAD+ → 8 Acetyl-CoA + AMP + 6 FADH2 + 7 H+ + 7 NADH + Diphosphate  (cytosol)
   MetaNetX MNXR99247

6. Fatty acid oxidation (n-C16:0)
   ATP + 8 CoA + 7 FAD + 7 H2O + Hexadecanoate (n-C16:0) + 7 NAD+ → 8 Acetyl-CoA + AMP + 7 FADH2 + 7 H+ + 7 NADH + Diphosphate  (cytosol)
   MetaNetX MNXR99257

7. Fatty acid synthase  n C140, EC 2.3.1.85
   Dodecanoate (n-C12:0) + 3 H+ + Malonyl CoA + 2 NADPH → CO2 + CoA + H2O + 2 NADP+ + Tetradecanoate (n-C14:0)  (cytosol)
   Genes: k141_1283_4
   MetaNetX MNXR99390

8. Fatty acid oxidation (tetradecanoate)
   ATP + 7 CoA + 6 FAD + 6 H2O + 6 NAD+ + Tetradecanoate (n-C14:0) → 7 Acetyl-CoA + AMP + 6 FADH2 + 6 H+ + 6 NADH + Diphosphate  (cytosol)
   MetaNetX MNXR99245

9. 3 hydroxyacyl CoA dehydrogenase  3 oxo  4Z  decenyl CoA
   3 Hydroxy 4Z decenoyl CoA + NAD+ → 3 oxo 4Z decenoyl CoA + H+ + NADH  (cytosol)

10. Long-Chain-Fatty-Acid Coenzyme A Ligase
   ATP + CoA + Dodecanoate (n-C12:0) → AMP + Dodecanoyl-CoA (n-C12:0CoA) + Diphosphate  (cytosol)
   Genes: k141_1165_40 or k141_1171_125 or k141_1171_151 or k141_322_100 or k141_322_62

11. Palmitoyl Coenzyme A Hydrolase
   H2O + Vaccenyl coenzyme A → CoA + H+ + Vaccenic acid  (cytosol)

12. Malonyl-CoA Decarboxylase cytoplasmic, EC 4.1.1.9
   H+ + Malonyl CoA → Acetyl-CoA + CO2  (cytosol)
   Genes: k141_1026_25 and k141_23_34 and k141_846_44
   Rhea 18781, 18782; KEGG R00233; MetaNetX MNXR101412

13. Fatty acid CoA thioesterase  pentanoate
   H2O + Pentanoyl-CoA → CoA + H+ + Pentanoate  (cytosol)

14. Fatty acid  CoA ligase  pentanoate
   ATP + CoA + Pentanoate → AMP + Diphosphate + Pentanoyl-CoA  (cytosol)
   Genes: k141_322_62

15. Fatty acid CoA thioesterase  heptanoate
   H2O + Heptanoyl-COA → CoA + H+ + Heptanoate  (cytosol)

16. Acyl-CoA synthetase (7:0)
   ATP + CoA + Heptanoate → AMP + Heptanoyl-COA + Diphosphate  (cytosol)
   Genes: k141_322_100 or k141_322_62

17. Fatty acid CoA thioesterase  nonanoate
   H2O + Nonanoyl CoA → CoA + H+ + Nonanoate  (cytosol)

18. Fatty acid  CoA ligase  nonanoic acid
   ATP + CoA + Nonanoate → AMP + Nonanoyl CoA + Diphosphate  (cytosol)
   Genes: k141_322_62